One subsystem of Path2Models BMID000000142055, a genome-scale metabolic model of Pseudomonas denitrificans ATCC 13867: 7 reactions and 5 genes.
The model assigns no subsystems; reactions are grouped by the KEGG pathway of their KEGG reaction, so a group may be only a fragment of its pathway. Arrows are two-way because the pipeline did not curate directions.

- pyruvate + acetaldehyde <-> 4-hydroxy-2-oxopentanoate in the intracellular. 4-hydroxy-2-oxopentanoate pyruvate-lyase (acetaldehyde-forming) (EC 4.1.3.39), encoded by H681_22445.
- H2O + 2-Hydroxy-2,4-pentadienoate <-> 4-hydroxy-2-oxopentanoate in the intracellular. R02601 (EC 4.2.1.-, 4.2.1.80), encoded by H681_08420.
- H(+) + NADH(2-) + biphenyl + dioxygen <-> (1S,2R)-3-phenylcyclohexa-3,5-diene-1,2-diol + NAD(+) in the intracellular. biphenyl,NADH2:oxygen oxidoreductase (2,3-hydroxylating) (EC 1.14.12.18), encoded by H681_12740 or H681_14480.
- H(+) + biphenyl + dioxygen + NADPH <-> (1S,2R)-3-phenylcyclohexa-3,5-diene-1,2-diol + NADP(+) in the intracellular. biphenyl,NADH:oxygen oxidoreductase (2,3-hydroxylating) (EC 1.14.12.18), encoded by H681_12740 or H681_14480.
- H(+) + dioxygen + NADPH + 4-chlorobiphenyl <-> NADP(+) + (1S,2R)-3-(4-chlorophenyl)cyclohexa-3,5-diene-1,2-diol in the intracellular. R05262 (EC 1.14.12.18), encoded by H681_12740 or H681_14480.
- H(+) + NADH(2-) + dioxygen + 4-chlorobiphenyl <-> (1S,2R)-3-(4-chlorophenyl)cyclohexa-3,5-diene-1,2-diol + NAD(+) in the intracellular. biphenyl,NADH:oxygen oxidoreductase (2,3-hydroxylating) (EC 1.14.12.18), encoded by H681_12740 or H681_14480.
- (3E)-2-oxohex-3-enedioate <-> (3E)-2-oxohex-3-enedioate in the intracellular. R03966 (EC 5.3.2.-, 5.3.2.6), encoded by H681_14370.

Subsystem: Dioxin degradation